Gut microbiome atlas model msp_1126: Starch and sucrose metabolism
Organism: Prevotella corporis (metagenomic species pangenome msp_1126)
9 reactions.
The model file names no subsystems; reactions are grouped by the subsystem or pathway that their identifiers have in BiGG, VMH, KEGG or MetaCyc, so a group may be only a fragment of its pathway.

- H+ + UDPglucuronate <=> CO2 + UDP-xylose in the cytosol. UDP-D-glucuronate carboxy-lyase (EC 4.1.1.35), no gene assigned.
- beta-D-Glucose 1-phosphate <=> beta-D-Glucose 6-phosphate in the cytosol. beta-D-Glucose 1-phosphate 1,6-phosphomutase (EC 5.4.2.6), no gene assigned.
- H2O + Starch => D-Glucose + Amylose in the cytosol. Dextrin 6-alpha-D-glucanohydrolase (EC 3.2.1.33), no gene assigned.
- Maltose + Amylotriose <=> D-Glucose + Maltotetraose in the cytosol. Amylomaltase (maltotriose) (EC 2.4.1.25), no gene assigned.
- Maltose + Maltotetraose <=> D-Glucose + Maltopentaose in the cytosol. Amylomaltase (maltotetraose) (EC 2.4.1.25), no gene assigned.
- Maltose + Maltopentaose <=> D-Glucose + Maltohexaose in the cytosol. Amylomaltase (maltopentaose) (EC 2.4.1.25), no gene assigned.
- Phosphate + H+ + Starch <=> Glucose-1-phosphate + Amylose in the cytosol. 1,4-alpha-D-Glucan:orthophosphate alpha-D-glucosyltransferase (EC 2.4.1.1), no gene assigned.
- Starch => 4 D-Glucose + Maltose in the cytosol. 1,4-alpha-D-Glucan maltohydrolase (EC 3.2.1.2), no gene assigned.
- H2O + Maltose => 2 D-Glucose in the cytosol. alpha-D-Glucoside glucohydrolase (EC 3.2.1.20), no gene assigned.